Nicotinate and nicotinamide metabolism in Lactobacillus kefiranofaciens subsp. kefiranofaciens
Subsystem of KBase model GCF_000214785.1, a genome-scale metabolic model of Lactobacillus kefiranofaciens subsp. kefiranofaciens. It holds 10 reactions and 8 genes.
The model file names no subsystems; reactions are grouped by the subsystem or pathway that their identifiers have in BiGG, VMH, KEGG or MetaCyc, so a group may be only a fragment of its pathway.

1. Nicotinamide ribonucleotide phosphohydrolase (rxn01670_c0), EC 3.1.3.5
   H2O + Nicotinamide ribonucleotide → Phosphate + N-Ribosylnicotinamide  (cytosol)
   Genes: WANG_RS06420
   KEGG R02323

2. Nicotinamide amidohydrolase (rxn00938_c0), EC 3.5.1.19, 3.5.1.4
   H2O + Nicotinamide → NH3 + Niacin  (cytosol)
   Genes: WANG_RS08300 and WANG_RS04270
   KEGG R01268

3. Nicotinate D-ribonucleotide:diphosphate phosphoribosyltransferase (rxn01265_c0), EC 2.4.2.11
   PPi + Nicotinate ribonucleotide ⇌ PRPP + Niacin  (cytosol)
   Genes: WANG_RS04265
   KEGG R01724

4. Nicotinate-nucleotide:pyrophosphate phosphoribosyltransferase (carboxylating) (rxn02402_c0), EC 2.4.2.19
   H+ + PRPP + Quinolinate → CO2 + PPi + Nicotinate ribonucleotide  (cytosol)
   Genes: WANG_RS09635
   KEGG R03348

5. Nicotinate D-ribonucleotide phosphohydrolase (rxn02400_c0), EC 3.1.3.5
   H2O + Nicotinate ribonucleotide → Phosphate + Nicotinate D-ribonucleoside  (cytosol)
   Genes: WANG_RS06420
   KEGG R03346

6. ATP:nicotinamide-nucleotide adenylyltransferase (rxn02155_c0), EC 2.7.7.1, 2.7.7.18
   ATP + Nicotinate ribonucleotide ⇌ PPi + Deamido-NAD  (cytosol)
   Genes: WANG_RS01510
   KEGG R03005

7. deamido-NAD+:ammonia ligase (AMP-forming) (rxn00138_c0), EC 6.3.1.5, 6.3.5.1
   ATP + NH3 + Deamido-NAD → NAD + PPi + AMP + 2 H+  (cytosol)
   Genes: WANG_RS06235
   KEGG R00189

8. ATP:NAD+ 2'-phosphotransferase (rxn00077_c0), EC 2.7.1.23
   ATP + NAD ⇌ NADP + ADP + H+  (cytosol)
   Genes: WANG_RS05415
   KEGG R00104

9. L-aspartate:oxygen oxidoreductase (rxn00338_c0), EC 1.4.3.16
   O2 + L-Aspartate → H2O2 + H+ + Iminoaspartate  (cytosol)
   KEGG R00481

10. glycerone phosphate:iminosuccinate alkyltransferase (cyclizing) (rxn02988_c0), EC 2.5.1.72
   Glycerone-phosphate + Iminoaspartate → 2 H2O + Phosphate + Quinolinate  (cytosol)
   KEGG R04292

Genes: WANG_RS06420, WANG_RS09635, WANG_RS08300, WANG_RS04270, WANG_RS01510, WANG_RS04265, WANG_RS05415, WANG_RS06235